1403338.3 (emmamglass/PATHGENN): Peptidoglycan biosynthesis
Organism: Porphyromonas gingivalis A7A1-28
6 reactions and 9 genes.
The model file names no subsystems; reactions are grouped by the subsystem or pathway that their identifiers have in BiGG, VMH, KEGG or MetaCyc, so a group may be only a fragment of its pathway.
Gene identifiers with a prefix, such as pgi:PG_1538, appear to be sequence matches in KEGG and can belong to other species.

reaction | equation | compartment | EC | gene rule | PMID
rxn03901_c: Undecaprenyl-diphosphate phosphohydrolase | Bactoprenyl diphosphate + H2O => Phosphate + 2 H+ + Undecaprenylphosphate | cytosol | 3.6.1.27 | pgi:PG_1538 or pgt:PGTDC60_0712 or gni:GNIT_0311 | -
rxn03903_c: Udpmurac(Oyl-L-Ala-D-Gamma-Glu-L-Lys-D-Ala-D-Ala):Undecaprenyl-Phosphate Phospho-N-Acetylmuramoyl-Pentapeptide-Transferase | UDPMurAc(oyl-L-Ala-D-gamma-Glu-L-Lys-D-Ala-D-Ala) + Undecaprenylphosphate <=> MurAc(oyl-L-Ala-D-gamma-Glu-L-Lys-D-Ala-D-Ala)-diphospho- undecaprenol + UMP | cytosol | 2.7.8.13 | pgn:PGN_0624 | -
rxn03904_c: Udp-N-Acetylmuramoyl-L-Alanyl-Gamma-D-Glutamyl-Meso-2,6-Diaminopimeloyl-D-Alanyl-D-Alanine:Undecaprenyl-Phosphate Phospho-N-Acetylmuramoyl-Pentapeptide-Transferase | UDP-N-acetylmuramoyl-L-alanyl-D-glutamyl-6-carboxy-L-lysyl-D-alanyl- D-alanine + Undecaprenylphosphate <=> UMP + Undecaprenyl-diphospho-N-acetylmuramoyl-L-alanyl-D-glutamyl-meso-2-6-diaminopimeloyl-D-alanyl-D-alanine | cytosol | 2.7.8.13 | pgn:PGN_0624 | -
rxn03408_c: Udp-N-Acetyl-D-Glucosamine:Undecaprenyl-Diphospho-N-Acetylmuramoyl-L-Alanyl-Gamma-D-Glutamyl-Meso-2,6-Diaminopimeloyl-D-Alanyl-D-Alanine 4-Beta-N-Acetylglucosaminlytransferase | Undecaprenyl-diphospho-N-acetylmuramoyl-L-alanyl-D-glutamyl-meso-2-6-diaminopimeloyl-D-alanyl-D-alanine + UDP-N-acetylglucosamine <=> Undecaprenyl-diphospho-N-acetylmuramoyl--N-acetylglucosamine-L-ala-D-glu-meso-2-6-diaminopimeloyl-D-ala-D-ala + UDP | cytosol | 2.4.1.227 | lxy:O159_16300 or pgt:PGTDC60_1704 | -
rxn03933_c: Udp-N-Acetyl-D-Glucosamine:N-Acetyl-Alpha-D-Muramyl(Oyl-L-Ala-Gamma-D-Glu-L-Lys-D-Ala-D-Ala)-Diphosphoundecaprenol 4-Beta-N-Acetylglucosaminlytransferase | MurAc(oyl-L-Ala-D-gamma-Glu-L-Lys-D-Ala-D-Ala)-diphospho- undecaprenol + UDP-N-acetylglucosamine <=> Undecaprenyl-diphospho-N-acetylmuramoyl-(N-acetylglucosamine)-L-alanyl-gamma-D-glutamyl-L-lysyl-D-alanyl-D-alanine + UDP | cytosol | 2.4.1.227 | lxy:O159_16300 or pgt:PGTDC60_1704 | -
rxn03140_c: Udp-N-Acetylmuramoyl-L-Alanyl-D-Glutamyl-L-Lysine:Alanyl-D-Alanine Ligase (Adp-Forming) | UDP-N-acetylmuramoyl-L-alanyl-D-glutamyl-L-lysine + ATP + Ala-Ala <=> UDP-N-acetylmuramoyl-L-alanyl-D-glutamyl-L-lysyl-D-alanyl-D-alanine + ADP + Phosphate + H+ | cytosol | 6.3.2.10 | hmo:HM1_1592 or pgt:PGTDC60_1102 or net:Neut_0908 | -